EMBL GEMs Enterobacter lignolyticus SCF1: Reactions with no subsystem
Organism: Enterobacter lignolyticus SCF1
13 reactions and 15 genes.

1. Flavodoxin reductase (NADPH) (FLDR), EC 1.19.1.1, 1.19.1.
   H+ + NADPH + Flavodoxin (oxidized) - obsolete → NADP+ + Flavodoxin (reduced) - obsolete  (cytosol)
   Genes: (WP_013364155.1 and WP_013364884.1) or (WP_013364155.1 and WP_071841459.1) or (WP_013364269.1 and WP_013364881.1) or (WP_013364269.1 and WP_013367915.1)

2. Glutaredoxin reductase (GRXR), EC 1.8.4.2
   Glutaredoxin (oxidized) + 2 Reduced glutathione → Glutaredoxin (reduced) + Oxidized glutathione  (cytosol)
   Genes: WP_013364190.1 or WP_013366166.1 or WP_013366944.1

3. SCYSSL (SCYSSL_1)
   2 Reduced glutathione + S-Sulfo-L-cysteine ⇌ L-Cysteine + Oxidized glutathione + H+ + Sulfite  (cytosol)

4. Biomass reaction (Growth)
   0.000215957 10-Formyltetrahydrofolate + 0.497466 L-Alanine + 0.000215957 S-Adenosyl-L-methionine + 0.286451 L-Arginine + 0.233442 L-Asparagine + 0.233442 L-Aspartate + 52.4155 ATP + 0.00504062 Calcium + 0.00504062 Chloride + 0.000557809 CoA + 9.68419e-05 Co2+ + 0.129292 CTP + 0.000686609 Cu2+ + 0.0886878 L-Cysteine + 0.0253397 DATP + 0.0261638 DCTP + 0.0261638 DGTP + 0.0253397 DTTP + 0.000215957 FAD + 0.00650293 Fe2+ + 0.00756142 Fe3+ + 0.254849 L-Glutamine + 0.254849 L-Glutamate + 0.59329 Glycine + 0.208303 GTP + 47.0666 H2O + 0.0917461 L-Histidine + 0.281354 L-Isoleucine + 0.189029 Potassium + 0.436303 L-Leucine + 0.332324 L-Lysine + 0.148832 L-Methionine + 0.00840103 Magnesium + 0.000215957 5,10-Methylenetetrahydrofolate + 0.000669178 Mn2+ + 9.68419e-05 Menaquinol 8 + 0.00177318 NAD+ + 0.000432883 NADP+ + 0.179414 L-Phenylalanine + 0.214074 L-Proline + 0.000215957 Pyridoxal 5'-phosphate + 0.000215957 Riboflavin + 0.208977 L-Serine + 0.004201 Sulfate + 0.000215957 5,6,7,8-Tetrahydrofolate + 0.000215957 Thiamine diphosphate + 0.245675 L-Threonine + 0.0550478 L-Tryptophan + 0.133541 L-Tyrosine + 0.0968419 Undecaprenyl-diphospho-N-acetylmuramoyl-(N-acetylglucosamine)-L-ala-D-glu-meso-2,6-diaminopimeloyl-D-ala-D-ala + 0.139553 UTP + 0.409798 L-Valine + 0.000330231 Zinc → 52.2462 ADP + 52.2462 H+ + 52.242 Phosphate + 0.749462 Diphosphate  (cytosol)

5. Acetohydroxy acid isomeroreductase (KARA1i), EC 1.1.1.86
   (S)-2-Acetolactate + H+ + NADPH → (R)-2,3-Dihydroxy-3-methylbutanoate + NADP+  (cytosol)
   Genes: WP_013368198.1

6. 3-ketoacyl-CoA thiolase (KAT2), EC 2.3.1.9
   3-Oxohexanoyl-CoA + CoA → Acetyl-CoA + Butanoyl-CoA  (cytosol)
   Genes: WP_013365397.1 or WP_013368138.1

7. 3-ketoacyl-CoA thiolase (KAT3), EC 2.3.1.9
   3-Oxooctanoyl-CoA + CoA → Acetyl-CoA + Hexanoyl-CoA (n-C6:0CoA)  (cytosol)
   Genes: WP_013365397.1 or WP_013368138.1

8. 3-ketoacyl-CoA thiolase (KAT4), EC 2.3.1.9
   3-Oxodecanoyl-CoA + CoA → Acetyl-CoA + Octanoyl-CoA (n-C8:0CoA)  (cytosol)
   Genes: WP_013365397.1 or WP_013368138.1

9. 3-ketoacyl-CoA thiolase (KAT5), EC 2.3.1.9
   3-Oxododecanoyl-CoA + CoA → Acetyl-CoA + Decanoyl-CoA (n-C10:0CoA)  (cytosol)
   Genes: WP_013365397.1 or WP_013368138.1

10. 3-ketoacyl-CoA thiolase (KAT6), EC 2.3.1.9
   3-Oxotetradecanoyl-CoA + CoA → Acetyl-CoA + Dodecanoyl-CoA (n-C12:0CoA)  (cytosol)
   Genes: WP_013365397.1 or WP_013368138.1

11. 3-ketoacyl-CoA thiolase (KAT7), EC 2.3.1.9
   3-Oxohexadecanoyl-CoA + CoA → Acetyl-CoA + Tetradecanoyl-CoA (n-C14:0CoA)  (cytosol)
   Genes: WP_013365397.1 or WP_013368138.1

12. NADH oxidase (NOX), EC 1.6.3.3
   H+ + NADH + O2 → Hydrogen peroxide + NAD+  (cytosol)
   Genes: WP_013364899.1 and WP_013367758.1

13. Xylose isomerase (XYLI2i), EC 5.3.1.5
   D-Fructose → D-Glucose  (cytosol)
   Genes: WP_071841369.1

Genes: WP_013364155.1, WP_013364884.1, WP_071841459.1, WP_013364269.1, WP_013364881.1, WP_013367915.1, WP_013364190.1, WP_013366166.1, WP_013366944.1, WP_013368198.1, WP_013365397.1, WP_013368138.1, WP_013364899.1, WP_013367758.1, WP_071841369.1